Arginine and proline metabolism in an organism or community that the file does not name
Subsystem of iMF217_v2 (mfondi/CDKL5_recombinant_production), a genome-scale metabolic model of an organism or community that the file does not name. It holds 28 reactions and 28 genes.
The model file names no subsystems; reactions are grouped by the subsystem or pathway that their identifiers have in BiGG, VMH, KEGG or MetaCyc, so a group may be only a fragment of its pathway.

- L-Arginine + H+ → CO2 + Agmatine in the cytosol. L-Arginine carboxy-lyase (EC 4.1.1.19), encoded by PSHA_RS13960 or PSHA_RS05280. KEGG_RID:R00566
- H2O + Agmatine → NH3 + N-Carbamoylputrescine in the cytosol. Agmatine iminohydrolase (EC 3.5.3.12), encoded by PSHA_RS08995. KEGG_RID:R01416
PROTEIN_CLASS:3.5.3.12
- H2O + 2 H+ + N-Carbamoylputrescine → CO2 + NH3 + Putrescine in the cytosol. N-Carbamoylputrescine amidohydrolase (EC 3.5.1.53), encoded by PSHA_RS09000. KEGG_RID:R01152
PROTEIN_CLASS:3.5.1.53
- H2O + Agmatine ⇌ Urea + Putrescine in the cytosol. Agmatine amidinohydrolase (EC 3.5.3.11), encoded by PSHA_RS16370. KEGG_RID:R01157
- ATP + Urea + H2CO3 ⇌ ADP + Phosphate + H+ + Allophanate in the cytosol. Urea:carbon-dioxide ligase (ADP-forming) (EC 6.3.4.6), encoded by PSHA_RS07145.
- H2O + 3 H+ + Allophanate → 2 CO2 + 2 NH3 in the cytosol. Urea-1-carboxylate amidohydrolase (EC 3.5.1.54), encoded by PSHA_RS07100 and PSHA_RS07105. KEGG_RID:R00005
PROTEIN_CLASS:3.5.1.54
- 2-Oxoglutarate + N-Acetylornithine ⇌ L-Glutamate + 2-Acetamido-5-oxopentanoate in the cytosol. N2-Acetyl-L-ornithine:2-oxoglutarate aminotransferase (EC 2.6.1.11), encoded by PSHA_RS00975 or PSHA_RS16905. KEGG_RID:R02283
- ATP + L-Glutamate + H+ → ADP + L-Glutamyl 5-phosphate in the cytosol. ATP:L-glutamate 5-phosphotransferase (EC 2.7.2.11), encoded by PSHA_RS03090 or PSHA_RS01380. KEGG_RID:R00239
- NADP + Phosphate + L-Glutamate5-semialdehyde ⇌ NADPH + L-Glutamyl 5-phosphate in the cytosol. L-Glutamate-5-semialdehyde:NADP+ 5-oxidoreductase (phosphorylationg) (EC 1.2.1.41), encoded by PSHA_RS01385. KEGG_RID:R03313
- 2-Oxoglutarate + N2-Succinyl-L-ornithine ⇌ L-Glutamate + N-Succinyl-L-glutamate 5-semialdehyde in the cytosol. N2-succinyl-L-ornithine:2-oxoglutarate 5-aminotransferase (EC 2.6.1.13, 2.6.1.81), encoded by PSHA_RS00975 or PSHA_RS16905. KEGG_RID:R04217
PROTEIN_CLASS:2.6.1.81
- H2O + NAD + L-Glutamate5-semialdehyde ⇌ NADH + L-Glutamate + 2 H+ in the cytosol. L-Glutamate 5-semialdehyde:NAD+ oxidoreductase (EC 1.2.1.88, 1.5.1.12), encoded by PSHA_RS11170. KEGG_RID:R00245
PROTEIN_CLASS:1.5.1.12
- Acetyl-CoA + L-Glutamate → CoA + H+ + N-Acetyl-L-glutamate in the cytosol. Acetyl-CoA:L-glutamate N-acetyltransferase (EC 2.3.1.1), encoded by PSHA_RS11280. KEGG_RID:R00259
- ATP + H+ + N-Acetyl-L-glutamate ⇌ ADP + n-acetylglutamyl-phosphate in the cytosol. ATP:N-acetyl-L-glutamate 5-phosphotransferase (EC 2.7.2.8), encoded by PSHA_RS11295. KEGG_RID:R02649
- NADP + Phosphate + 2-Acetamido-5-oxopentanoate ⇌ NADPH + n-acetylglutamyl-phosphate in the cytosol. N-Acetyl-L-glutamate-5-semialdehyde:NADP+ 5-oxidoreductase (EC 1.2.1.38), encoded by PSHA_RS11300. KEGG_RID:R03443
- H2O + N-Succinyl-L-glutamate ⇌ L-Glutamate + Succinate in the cytosol. N-succinyl-L-glutamate amidohydrolase (EC 3.5.1.96), encoded by PSHA_RS08010. KEGG_RID:R00411
PROTEIN_CLASS:3.5.1.96
- H2O + NAD + N-Succinyl-L-glutamate 5-semialdehyde ⇌ NADH + 2 H+ + N-Succinyl-L-glutamate in the cytosol. N-succinyl-L-glutamate 5-semialdehyde:NAD+ oxidoreductase (EC 1.2.1.-, 1.2.1.71), encoded by PSHA_RS00985 or PSHA_RS16895. KEGG_RID:R05049
PROTEIN_CLASS:1.2.1.71
- H2O + NADP + 4-Aminobutanal ⇌ NADPH + 2 H+ + GABA in the cytosol. 4-Aminobutyraldehyde:NAD+ oxidoreductase (EC 1.2.1.3), encoded by PSHA_RS15910. KEGG_RID:R01986
PROTEIN_CLASS:1.2.1.3
- H2O + NAD + 4-Aminobutanal ⇌ NADH + 2 H+ + GABA in the cytosol. 4-aminobutanal:NAD+ 1-oxidoreductase (EC 1.2.1.-, 1.2.1.19, 1.2.1.3), encoded by PSHA_RS15910. KEGG_RID:R02549
PROTEIN_CLASS:1.2.1.3
- L-Glutamate5-semialdehyde → H2O + H+ + 1-Pyrroline-5-carboxylate in the cytosol. L-glutamate 5-semialdehyde dehydratase (spontaneous), spontaneous (no gene). KEGG_RID:R03314
- NAD + L-Proline ⇌ NADH + H+ + 1-Pyrroline-5-carboxylate in the cytosol. L-Proline:NAD+ 5-oxidoreductase (EC 1.5.1.2), encoded by PSHA_RS12825. KEGG_RID:R01248
PROTEIN_CLASS:1.5.1.2
- FAD + L-Proline ⇌ FADH2 + 1-Pyrroline-5-carboxylate in the cytosol. Proline dehydrogenase (EC 1.5.99.8), encoded by PSHA_RS11170.
- NADP + L-Proline ⇌ NADPH + H+ + 1-Pyrroline-5-carboxylate in the cytosol. L-Proline:NADP+ 5-oxidoreductase (EC 1.5.1.2), encoded by PSHA_RS12825. KEGG_RID:R01251
- L-Arginine + Succinyl-CoA → CoA + H+ + N2-Succinyl-L-arginine in the cytosol. succinyl-CoA:L-arginine N2-succinyltransferase (EC 2.3.1.109), encoded by PSHA_RS00980 or PSHA_RS16900. KEGG_RID:R00832
- 2 H2O + 2 H+ + N2-Succinyl-L-arginine → CO2 + 2 NH3 + N2-Succinyl-L-ornithine in the cytosol. N2-succinyl-L-arginine iminohydrolase (decarboxylating) (EC 2.6.1.69, 3.5.3.23), encoded by PSHA_RS15720. KEGG_RID:R04189
PROTEIN_CLASS:3.5.3.23
- H2O + N-Acetylornithine ⇌ Acetate + Ornithine in the cytosol. N2-Acetyl-L-ornithine amidohydrolase (EC 3.5.1.14, 3.5.1.16), encoded by PSHA_RS11305. KEGG_RID:R00669
PROTEIN_CLASS:3.5.1.16
- Ornithine + Carbamoylphosphate ⇌ Phosphate + 2 H+ + Citrulline in the cytosol. Carbamoyl-phosphate:L-ornithine carbamoyltransferase (EC 2.1.3.3), encoded by PSHA_RS11290. KEGG_RID:R01398
- Ornithine → NH3 + H+ + L-Proline in the cytosol. L-Ornithine ammonia-lyase(cyclizing) (EC 4.3.1.12), encoded by PSHA_RS17445. KEGG_RID:R00671
PROTEIN_CLASS:4.3.1.12
- FAD + trans-4-Hydroxy-L-proline ⇌ FADH2 + 3-Hydroxy-L-1-pyrroline-5-carboxylate in the cytosol. trans-4-Hydroxy-L-proline:NAD+ oxidoreductase (EC 1.5.-.-), encoded by PSHA_RS11170. KEGG_RID:R03295
PROTEIN_CLASS:1.5.1.12

Genes: PSHA_RS00985, PSHA_RS16895, PSHA_RS03090, PSHA_RS01380, PSHA_RS13960, PSHA_RS05280, PSHA_RS12825, PSHA_RS00975, PSHA_RS16905, PSHA_RS07100, PSHA_RS07105, PSHA_RS11170, PSHA_RS15910, PSHA_RS11280, PSHA_RS11300, PSHA_RS00980, PSHA_RS16900, PSHA_RS09000, PSHA_RS08010, PSHA_RS08995, PSHA_RS11290, PSHA_RS11305, PSHA_RS01385, PSHA_RS11295, PSHA_RS15720, PSHA_RS17445, PSHA_RS16370, PSHA_RS07145